A KEGG organism pathway
Organism: Streptomyces noursei NK660 (Prokaryotes > Bacteria > Actinomycetota > Streptomyces)
Genes are placed on KEGG's reference pathway by orthology. The organism may not use every step.

Reaction sequence 1:
(1) 5-Phospho-alpha-D-ribose 1-diphosphate <=> 1-(5-Phospho-D-ribosyl)-ATP. 1-(5-Phospho-D-ribosyl)-ATP + Diphosphate <=> ATP + 5-Phospho-alpha-D-ribose 1-diphosphate (R01071, EC 2.4.2.17). Catalysed by ATP phosphoribosyltransferase: DC74_1890.
(2) 1-(5-Phospho-D-ribosyl)-ATP => Phosphoribosyl-AMP. 1-(5-Phospho-D-ribosyl)-ATP + H2O <=> Phosphoribosyl-AMP + Diphosphate (R04035, EC 3.6.1.31). Catalysed by phosphoribosyl-ATP pyrophosphohydrolase: DC74_1891.
(3) Phosphoribosyl-AMP => 5-(5-Phospho-D-ribosylaminoformimino)-1-(5-phosphoribosyl)-imidazole-4-carboxamide. Phosphoribosyl-AMP + H2O <=> 5-(5-Phospho-D-ribosylaminoformimino)-1-(5-phosphoribosyl)-imidazole-4-carboxamide (R04037, EC 3.5.4.19). Catalysed by phosphoribosyl-AMP cyclohydrolase: DC74_2520.
(4) 5-(5-Phospho-D-ribosylaminoformimino)-1-(5-phosphoribosyl)-imidazole-4-carboxamide <=> N-(5'-Phospho-D-1'-ribulosylformimino)-5-amino-1-(5''-phospho-D-ribosyl)-4-imidazolecarboxamide (R04640, EC 5.3.1.16). Catalysed by phosphoribosyl isomerase A: DC74_2529.
(5) N-(5'-Phospho-D-1'-ribulosylformimino)-5-amino-1-(5''-phospho-D-ribosyl)-4-imidazolecarboxamide => D-erythro-1-(Imidazol-4-yl)glycerol 3-phosphate. N-(5'-Phospho-D-1'-ribulosylformimino)-5-amino-1-(5''-phospho-D-ribosyl)-4-imidazolecarboxamide + L-Glutamine <=> D-erythro-1-(Imidazol-4-yl)glycerol 3-phosphate + 1-(5'-Phosphoribosyl)-5-amino-4-imidazolecarboxamide + L-Glutamate (R04558, EC 4.3.2.10). Catalysed by imidazole glycerol-phosphate synthase subunit HisF: DC74_2527; imidazole glycerol-phosphate synthase subunit HisH: DC74_2530.
(6) D-erythro-1-(Imidazol-4-yl)glycerol 3-phosphate => 3-(Imidazol-4-yl)-2-oxopropyl phosphate. D-erythro-1-(Imidazol-4-yl)glycerol 3-phosphate <=> 3-(Imidazol-4-yl)-2-oxopropyl phosphate + H2O (R03457, EC 4.2.1.19). Catalysed by imidazoleglycerol-phosphate dehydratase: DC74_2532.
(7) 3-(Imidazol-4-yl)-2-oxopropyl phosphate <=> L-Histidinol phosphate. L-Histidinol phosphate + 2-Oxoglutarate <=> 3-(Imidazol-4-yl)-2-oxopropyl phosphate + L-Glutamate (R03243, EC 2.6.1.9). Catalysed by histidinol-phosphate aminotransferase: DC74_2533, DC74_4272.
(8) L-Histidinol phosphate => L-Histidinol. L-Histidinol phosphate + H2O <=> L-Histidinol + Orthophosphate (R03013, EC 3.1.3.15). Catalysed by histidinol-phosphatase: DC74_5361.
(9) L-Histidinol => L-Histidinal. L-Histidinol + NAD+ <=> L-Histidinal + NADH + H+ (R03012, EC 1.1.1.23). Catalysed by histidinol dehydrogenase: DC74_2534.
(10) L-Histidinal => L-Histidine. L-Histidinal + H2O + NAD+ <=> L-Histidine + NADH + H+ (R01163, EC 1.1.1.23). Catalysed by histidinol dehydrogenase: DC74_2534.

Reaction sequence 2 (genes listed for only part of it):
(1) L-Histidine => Urocanate. L-Histidine <=> Urocanate + Ammonia (R01168, EC 4.3.1.3). Catalysed by histidine ammonia-lyase: DC74_1208, DC74_5119.
(2) Urocanate => 4-Imidazolone-5-propanoate. 4-Imidazolone-5-propanoate <=> Urocanate + H2O (R02914, EC 4.2.1.49). Catalysed by urocanate hydratase: DC74_3513.
(3) 4-Imidazolone-5-propanoate => N-Formimino-L-glutamate. 4-Imidazolone-5-propanoate + H2O <=> N-Formimino-L-glutamate (R02288, EC 3.5.2.7). Catalysed by imidazolonepropionase: DC74_3510.
(4) N-Formimino-L-glutamate => N-Formyl-L-glutamate. Reaction R02286. No gene is listed for this step.
(5) N-Formyl-L-glutamate => L-Glutamate. Reaction R00525. No gene is listed for this step.

Reaction sequence 3 (genes listed for only part of it):
(1) L-Glutamate + L-Cysteine => gamma-L-Glutamyl-L-cysteine. Reaction R00894. No gene is listed for this step.
(2) New starting compound: L-Histidine => Hercynine. L-Histidine + 3 S-Adenosyl-L-methionine + H+ <=> Hercynine + 3 S-Adenosyl-L-homocysteine (R01169, EC 2.1.1.44). Catalysed by L-histidine Nalpha-methyltransferase: DC74_173, DC74_6876.
(3) gamma-L-Glutamyl-L-cysteine + Hercynine => gamma-L-Glutamyl-S-(hercyn-2-yl)-L-cysteine S-oxide. Hercynine + gamma-L-Glutamyl-L-cysteine + Oxygen <=> gamma-L-Glutamyl-S-(hercyn-2-yl)-L-cysteine S-oxide + H2O (R11013, EC 1.14.99.50). Catalysed by gamma-glutamyl hercynylcysteine S-oxide synthase: DC74_6878.
(4) gamma-L-Glutamyl-S-(hercyn-2-yl)-L-cysteine S-oxide => S-(Hercyn-2-yl)-L-cysteine S-oxide. gamma-L-Glutamyl-S-(hercyn-2-yl)-L-cysteine S-oxide + H2O <=> S-(Hercyn-2-yl)-L-cysteine S-oxide + L-Glutamate (R11021, EC 3.5.1.118). Catalysed by gamma-glutamyl hercynylcysteine S-oxide hydrolase: DC74_6877.
(5) S-(Hercyn-2-yl)-L-cysteine S-oxide => Ergothioneine. Reaction R11023. No gene is listed for this step.

Further reactions:
  Imidazole-4-acetaldehyde => Imidazole-4-acetate. Imidazole-4-acetaldehyde + NAD+ + H2O <=> Imidazole-4-acetate + NADH + H+ (R04065, EC 1.2.1.3). Catalysed by aldehyde dehydrogenase (NAD+): DC74_5090, DC74_4549, DC74_2194, DC74_2802.

The pathway described above: Histidine metabolism - Streptomyces noursei NK660
KEGG pathway salu00340
Class: Metabolism > Amino acid metabolism

Modules complete in this genome:
  Histidine biosynthesis, PRPP => histidine (M00026)
